Lysine biosynthesis in an organism or community that the file does not name
Subsystem of 2015_03_02_model (marichards/methanococcus), a genome-scale metabolic model of an organism or community that the file does not name. It holds 9 reactions and 5 genes.
The model file names no subsystems; reactions are grouped by the subsystem or pathway that their identifiers have in BiGG, VMH, KEGG or MetaCyc, so a group may be only a fragment of its pathway.

1. rxn03012 (rxn03012_c0), EC 3.5.99.-
   L-2-Amino-6-oxopimelate → H + H2O + tetrahydrodipicolinate  (cytosol)

2. Acetyl-CoA:L-2,3,4,5-tetrahydrodipicolinate N2-acetyltransferase (rxn03030_c0), EC 2.3.1.89
   Acetyl-CoA + H2O + tetrahydrodipicolinate → CoA + L-2-Acetamido-6-oxopimelate  (cytosol)
   Genes: mmp0350

3. Acetyl-L,L-diaminopimelate aminotransferase (rxn03086_c0), EC 2.6.1.-
   L-Glutamate + L-2-Acetamido-6-oxopimelate → 2-Oxoglutarate + N-acetyl-LL-2_6-diaminopimelate  (cytosol)
   Genes: mmp1072

4. N6-Acetyl-LL-2,6-diaminoheptanedioate amidohydrolase (rxn01972_c0), EC 3.5.1.47
   H2O + N-acetyl-LL-2_6-diaminopimelate → Acetate + LL-2_6-Diaminopimelate  (cytosol)

5. LL-2,6-Diaminoheptanedioate 2-epimerase (rxn01974_c0), EC 5.1.1.7
   LL-2_6-Diaminopimelate ⇌ meso-2_6-Diaminopimelate  (cytosol)
   Genes: mmp0917

6. meso-2,6-Diaminoheptanedioate carboxy-lyase (rxn00313_c0), EC 4.1.1.20
   H + meso-2_6-Diaminopimelate → CO2 + L-Lysine  (cytosol)
   Genes: mmp1200

7. UDP-N-acetylmuramoyl-L-alanyl-D-glutamate:meso-2,6- (rxn02011_c0), EC 6.3.2.13
   ATP + meso-2_6-Diaminopimelate + UDP-N-acetylmuramoyl-L-alanyl-D-glutamate → H + Phosphate + ADP + UDP-N-acetylmuramoyl-L-alanyl-D-gamma-glutamyl-meso-2-6-diaminopimelate  (cytosol)

8. UDP-N-acetylmuramoyl-L-alanyl-D-glutamyl-meso-2,6- (rxn03164_c0), EC 6.3.2.10, 6.3.2.15
   ATP + UDP-N-acetylmuramoyl-L-alanyl-D-gamma-glutamyl-meso-2-6-diaminopimelate + Ala-Ala → H + Phosphate + ADP + UDP-N-acetylmuramoyl-L-alanyl-D-glutamyl-6-carboxy-L-lysyl-D-alanyl-_D-alanine  (cytosol)

9. 2,3,4,5-Tetrahydrodipicolinate:NADP+ oxidoreductase (rxn02929_c0), EC 1.3.1.26
   H + NADPH + Dihydrodipicolinate → NADP + tetrahydrodipicolinate  (cytosol)
   Genes: mmp0923

Genes: mmp0917, mmp1200, mmp0350, mmp1072, mmp0923